Cardiolipin Biosynthesis CL(a-13:0/a-25:0/i-20:0/i-12:0) (SMP0045192, PW046096)

Organism: Homo sapiens
Category: Disease

Description:
Cardiolipin (CL) is an important component of the inner mitochondrial membrane where it constitutes about 20% of the total lipid composition. It is essential for the optimal function of numerous enzymes that are involved in mitochondrial energy metabolism. (Wikipedia) Cardiolipin biosynthesis occurs mainly in the mitochondria, but there also exists an alternative synthesis route for CDP-diacylglycerol that takes place in the endoplasmic reticulum. This second route may supplement this pathway. All membrane-localized enzymes are coloured dark green in the image. First, dihydroxyacetone phosphate (or glycerone phosphate) from glycolysis is used by the cytosolic enzyme glycerol-3-phosphate dehydrogenase [NAD(+)] to synthesize sn-glycerol 3-phosphate. Second, the mitochondrial outer membrane enzyme glycerol-3-phosphate acyltransferase esterifies an acyl-group to the sn-1 position of sn-glycerol 3-phosphate to form 1-acyl-sn-glycerol 3-phosphate (lysophosphatidic acid or LPA). Third, the enzyme 1-acyl-sn-glycerol-3-phosphate acyltransferase converts LPA into phosphatidic acid (PA or 1,2-diacyl-sn-glycerol 3-phosphate) by esterifying an acyl-group to the sn-2 position of the glycerol backbone. PA is then transferred to the inner mitochondrial membrane to continue cardiolipin synthesis. Fourth, magnesium-dependent phosphatidate cytidylyltransferase catalyzes the conversion of PA into CDP-diacylglycerol. Fifth, CDP-diacylglycerol--glycerol-3-phosphate 3-phosphatidyltransferase synthesizes phosphatidylglycerophosphate (PGP). Sixth, phosphatidylglycerophosphatase and protein-tyrosine phosphatase dephosphorylates PGP to form phosphatidylglycerol (PG). Last, cardiolipin synthase catalyzes the synthesis of cardiolipin by transferring a phosphatidyl group from a second CDP-diacylglycerol to PG. It requires a divalent metal cation cofactor. Newly synthesized cardiolipins undergo remodeling, a process carried out by the enzyme tafazzin. A mutated tafazzin gene disrupts this post-synthetic remodeling and causes Barth syndrome (BTHS), an X-linked human disease (PMID: 16973164). BTHS patients seem to lack acyl specificity and consequently, many potential cardiolipin species can exist (PMID: 16226238).

Proteins:
Phosphatidate cytidylyltransferase 2 (CDS2, O95674); Cardiolipin synthase (CRLS1, Q9UJA2); CDP-diacylglycerol--glycerol-3-phosphate 3-phosphatidyltransferase, mitochondrial (PGS1, Q32NB8); Glycerol-3-phosphate acyltransferase 1, mitochondrial (GPAM, Q9HCL2); Glycerol-3-phosphate dehydrogenase [NAD(+)], cytoplasmic (GPD1, P21695); Phosphatidylglycerophosphatase and protein-tyrosine phosphatase 1 (PTPMT1, Q8WUK0); 1-acyl-sn-glycerol-3-phosphate acyltransferase epsilon (AGPAT5, Q9NUQ2)

Metabolites:
Anteisopentacosanoyl-CoA; Anteisotridecanoyl-CoA; CDP-DG(a-13:0/a-25:0); CDP-DG(i-20:0/i-12:0); CL(a-13:0/a-25:0/i-20:0/i-12:0); Coenzyme A; Cytidine monophosphate; Cytidine triphosphate; Dihydroxyacetone phosphate; Glycerol 3-phosphate; Hydrogen Ion; LPA(a-13:0/0:0); NAD; NADH; PA(a-13:0/a-25:0); PG(a-13:0/a-25:0); PGP(a-13:0/a-25:0); Phosphate; Pyrophosphate; Water

Reactions:
1. NADH + Dihydroxyacetone phosphate + Hydrogen Ion => NAD + Glycerol 3-phosphate; catalyst: Glycerol-3-phosphate dehydrogenase [NAD(+)], cytoplasmic (GPD1)
2. Anteisotridecanoyl-CoA + Glycerol 3-phosphate => Coenzyme A + LPA(a-13:0/0:0); catalyst: Glycerol-3-phosphate acyltransferase 1, mitochondrial (GPAM)
3. Anteisopentacosanoyl-CoA + LPA(a-13:0/0:0) => Coenzyme A + PA(a-13:0/a-25:0); catalyst: 1-acyl-sn-glycerol-3-phosphate acyltransferase epsilon (AGPAT5)
4. Cytidine triphosphate + PA(a-13:0/a-25:0) => CDP-DG(a-13:0/a-25:0) + Pyrophosphate; catalyst: Phosphatidate cytidylyltransferase 2 (CDS2); EC 2.7.7.41
5. CDP-DG(a-13:0/a-25:0) + Glycerol 3-phosphate => PGP(a-13:0/a-25:0) + Cytidine monophosphate; catalyst: CDP-diacylglycerol--glycerol-3-phosphate 3-phosphatidyltransferase, mitochondrial (PGS1); EC 2.7.8.5
6. PGP(a-13:0/a-25:0) + Water => PG(a-13:0/a-25:0) + Phosphate; catalyst: Phosphatidylglycerophosphatase and protein-tyrosine phosphatase 1 (PTPMT1)
7. PG(a-13:0/a-25:0) + CDP-DG(i-20:0/i-12:0) => Cytidine monophosphate + CL(a-13:0/a-25:0/i-20:0/i-12:0); catalyst: Cardiolipin synthase (CRLS1)

Linked pathways:
Glycolysis via Dihydroxyacetone phosphate

References:
PMID 16678169, PMID 21173190, PMID 22409430, PMID 18238778, PMID 16460752, PMID 24549054, PMID 7772607, PMID 14702039, PMID 17974005